One subsystem of E. coli iJR904 (bioasp/meneco-pp), a genome-scale metabolic model of an organism or community that the file does not name: 7 reactions.
The model file names no subsystems; reactions are grouped by the subsystem or pathway that their identifiers have in BiGG, VMH, KEGG or MetaCyc, so a group may be only a fragment of its pathway.

1. S-adenosylhomocysteine nucleosidase, EC 3.2.2.9
   S-Adenosyl-L-homocysteine + H2O → S-Ribosyl-L-homocysteine + Adenine  (cytosol)

2. 4,5-dihydroxy-2,3-pentanedione cyclization (spontaneous)
   4,5-dihydroxy-2,3-pentanedione → (2R,4S)-2-methyl-2,4-dihydroxydihydrofuran-3-one  (cytosol)

3. (2R,4S)-2-methyl-2,3,3,4-tetrahydroxytetrahydrofuran synthesis (spontaneous)
   H2O + (2R,4S)-2-methyl-2,4-dihydroxydihydrofuran-3-one → (2R,4S)-2-methyl-2,3,3,4-tetrahydroxytetrahydrofuran  (cytosol)

4. Methionine adenosyltransferase, EC 2.5.1.6
   ATP C10H12N5O13P3 + H2O + met-L → Diphosphate + Phosphate + S-Adenosyl-L-methionine  (cytosol)

5. Methionine oxidation (spontaneous)
   Hydrogen peroxide + met-L → metsox-S-L + H2O  (cytosol)

6. Methionine oxidation 2 (spontaneous)
   Hydrogen peroxide + met-L → metsox-R-L + H2O  (cytosol)

7. L-methionine-R-sulfoxide reductase, EC 1.8.4.14
   metsox-R-L + Reduced thioredoxin → H2O + Oxidized thioredoxin + met-L  (cytosol)

Subsystem: Methionine Metabolism